mitoMAP (StochasticBiology/MROs): Exchange and demand reactions
Organism: Mus musculus
71 reactions.

Boundary reactions, external, both ways: 2-Hydroxybutanoic acid; Acetate; Acetoacetate; 2-Oxoglutarate; beta-Alanine; L-Alanine; L-Arginine; N-(L-Arginino)succinate; L-Asparagine; L-Aspartate; (R)-3-Hydroxybutanoate; Bilirubin; Biomass; Butanoic acid; Choline; Citrate; L-Citrulline; CO; CO2; Creatine; Cyanide ion; L-Cysteine; Ethanol; Fe2; Formate; Fumarate; D-Glucose; L-Glutamine; L-Glutamate; Glycine; Glycerol; H; H2O; Hydrogen sulfide; HCO3-; Hexadecanoic acid; L-Histidine; Isocitrate; L-Isoleucine; (S)-Lactate; L-Leucine; L-Lysine; (S)-Malate; 3-Mercaptolactate; L-Methionine; NAD; NADH; Ammonia; Nitric oxide; Oxygen; Oxaloacetate; Phosphatidylcholine; Phosphocreatine; Phosphatidylethanolamine; L-Phenylalanine; Orthophosphate; Propanoate; L-Proline; Phosphatidylserine; L-Serine; Sulfite; Succinate; Thiocyanate; L-Threonine; L-Tryptophan; Thiosulfate; L-Tyrosine; Urea; L-Valine; Folate.
Boundary reactions, cytosol, leaves the system: Orotate.